Model Exported from COBRA Toolbox (CarolinSchulte/bacteroid-metabolism): genome-scale metabolic model of an organism or community that the file does not name
File bacteroid_Ser_ECM.xml in the GitHub repository CarolinSchulte/bacteroid-metabolism.

The model has 246 reactions, 220 metabolites and 315 genes. Metabolites by compartment: cytosol_0 204, extracellular_0 16.

Subsystems (reactions, genes):
- Central carbon metabolism: 44, 51
- Tryptophan, tyrosine, phenylalanine metabolism: 21, 28
- Glycine, serine, threonine metabolism: 17, 17
- Valine, leucine, isoleucine metabolism: 17, 10
- Sink reactions: 17, 0
- Arginine and proline metabolism: 16, 18
- Transport reactions: 13, 25
- Histidine metabolism: 11, 12
- Other: 11, 16
- Methionine, cysteine, homoserine metabolism: 10, 11
- Lysine metabolism: 9, 11
- Demand reactions: 9, 0
- PHB metabolism: 6, 11
- Oxidative phosphorylation: 5, 36
- Purine metabolism: 5, 4
- Lipid metabolism - saturated fatty acids: 5, 15
- Co-factor metabolism: 4, 4
- Glutamine, glutamate, aspartate, asparagine, arginine, proline metabolism: 4, 5
- Polyphosphate: 4, 3
- GABA metabolism: 3, 6
- Glutathione metabolism: 3, 3
- Glycogen metabolism: 3, 6
- Lipid metabolism - glycerolipids: 2, 6
- Nitrogen fixation: 2, 16
- Lipid metabolism - unsaturated fatty acids: 2, 10
- Alanine metabolism: 1, 1
- myo-inositol catabolism: 1, 6
- Pyrimidine metabolism: 1, 2